furaneol and mesifurane biosynthesis in an organism or community that the file does not name
Subsystem of metaCycRxns (SysBioChalmers/RAVEN), a genome-scale metabolic model of an organism or community that the file does not name. It holds 8 reactions.

1. RXN-9575
   2,5-dimethyl-4-methoxy-3(2H)-furanone <-> mesifurane (enol form)

2. RXN-18820
   1,6-di-O-phosphonato-beta-D-fructofuranose -> 1-deoxy-2,3-hexodiulose-6-phosphate + Phosphate
   Evidence: PMID 12839760

3. RXN-9566
   1-deoxy-2,3-hexodiulose-6-phosphate -> (2E)-ethylidene-4-hydroxy-5-methyl-3(2H)-furanone + Phosphate + H2O
   Evidence: PMID 12110193

4. 4-hydroxy-2,5-dimethylfuran-3(2H)-one:NADP+ oxidoreductase (RXN-9563), EC 1.3.1.105
   (2E)-ethylidene-4-hydroxy-5-methyl-3(2H)-furanone + NADH-P-OR-NOP + H+ -> 2,5-Dimethyl-3-hydroxy-4-oxo-4,5-dihydrofuran + NAD(P)+
   Evidence: PMID 17636940

5. RXN-9577
   2,5-Dimethyl-3-hydroxy-4-oxo-4,5-dihydrofuran + UDP-glucose -> 2,5-dimethyl-4-hydroxy-3(2H)-furanone 6'O-malonyl-beta-D-glucopyranoside + H+ + UDP

6. RXN-16210
   2,5-dimethyl-4-hydroxy-3(2H)-furanone 6'O-malonyl-beta-D-glucopyranoside + Malonyl-CoA -> CoA + malonyl-furaneol glucopyranoside

7. RXN-9571
   2,5-Dimethyl-3-hydroxy-4-oxo-4,5-dihydrofuran <-> 2,5-dimethylfuran-3,4-diol
   Evidence: PMID 12083877

8. RXN-9574
   2,5-dimethylfuran-3,4-diol + S-Adenosyl-L-methionine -> S-Adenosyl-homocysteine + mesifurane (enol form) + H+